A KEGG organism pathway
Organism: Pteropus vampyrus (Indian flying fox) (Eukaryotes > Animals > Mammals > Chiroptera)
Derived from the reference map by orthology, which does not show that the pathway is active here.

[Reactions]
- Naphthalene => (1S,2R)-Naphthalene 1,2-oxide + (1R,2S)-Naphthalene 1,2-oxide. Naphthalene + NADPH + Oxygen + H+ <=> (1R,2S)-Naphthalene 1,2-oxide + NADP+ + H2O (R07000, EC 1.14.14.1). Catalysed by cytochrome P450 family 1 subfamily A1: 120597850; cytochrome P450 family 1 subfamily A2: 120597823; cytochrome P450 family 2 subfamily F: 120595453; cytochrome P450 family 2 subfamily S1: 120586597, 120586599.
- (1R,2S)-Naphthalene 1,2-oxide => (1R)-Hydroxy-(2R)-glutathionyl-1,2-dihydronaphthalene. (1R,2S)-Naphthalene 1,2-oxide + Glutathione <=> (1R)-Hydroxy-(2R)-glutathionyl-1,2-dihydronaphthalene (R07002, EC 2.5.1.18). Catalysed by glutathione S-transferase: MGST2 (120613220), GSTA4 (120594775), 120594865, GSTT2B (120606864), 120584995, GSTM3 (120584996), MGST1 (120618397), 120608933, GSTO1 (120609119), 120590069, 120590071, 120590073; prostaglandin-H2 D-isomerase / glutathione transferase: HPGDS (120588327); glutathione S-transferase kappa 1: GSTK1 (120600957); glutathione S-transferase P: 120583786, 120584749, 120584750, 120619747.
- (1R,2S)-Naphthalene 1,2-oxide => 1,2-Dihydronaphthalene-1,2-diol. (1R,2S)-Naphthalene 1,2-oxide + H2O <=> 1,2-Dihydronaphthalene-1,2-diol (R07013, EC 3.3.2.9). Catalysed by microsomal epoxide hydrolase: EPHX1 (120619125).
- 1,2-Dihydronaphthalene-1,2-diol => Naphthalene-1,2-diol. 1,2-Dihydronaphthalene-1,2-diol + NADP+ <=> Naphthalene-1,2-diol + NADPH + H+ (R07015, EC 1.3.1.20). Catalysed by dihydrodiol dehydrogenase / D-xylose 1-dehydrogenase (NADP): DHDH (120606955).
- (1S,2R)-Naphthalene 1,2-oxide => (1R)-Glutathionyl-(2R)-hydroxy-1,2-dihydronaphthalene. (1S,2R)-Naphthalene 1,2-oxide + Glutathione <=> (1R)-Glutathionyl-(2R)-hydroxy-1,2-dihydronaphthalene (R07003, EC 2.5.1.18). Catalysed by glutathione S-transferase: MGST2, GSTA4, 120594865, GSTT2B, 120584995, GSTM3, MGST1, 120608933, GSTO1, 120590069, 120590071, 120590073; prostaglandin-H2 D-isomerase / glutathione transferase: HPGDS; glutathione S-transferase kappa 1: GSTK1; glutathione S-transferase P: 120583786, 120584749, 120584750, 120619747.
- (1S,2R)-Naphthalene 1,2-oxide => (1S)-Hydroxy-(2S)-glutathionyl-1,2-dihydronaphthalene. (1S,2R)-Naphthalene 1,2-oxide + Glutathione <=> (1S)-Hydroxy-(2S)-glutathionyl-1,2-dihydronaphthalene (R07004, EC 2.5.1.18). Catalysed by glutathione S-transferase: MGST2, GSTA4, 120594865, GSTT2B, 120584995, GSTM3, MGST1, 120608933, GSTO1, 120590069, 120590071, 120590073; prostaglandin-H2 D-isomerase / glutathione transferase: HPGDS; glutathione S-transferase kappa 1: GSTK1; glutathione S-transferase P: 120583786, 120584749, 120584750, 120619747.
- (1S,2R)-Naphthalene 1,2-oxide => 1,2-Dihydronaphthalene-1,2-diol. (1S,2R)-Naphthalene 1,2-oxide + H2O <=> 1,2-Dihydronaphthalene-1,2-diol (R07014, EC 3.3.2.9). Catalysed by microsomal epoxide hydrolase: EPHX1.
- Naphthalene => (1S,2R)-Naphthalene 1,2-oxide + (1R,2S)-Naphthalene 1,2-oxide. Naphthalene + NADPH + Oxygen + H+ <=> (1S,2R)-Naphthalene 1,2-oxide + NADP+ + H2O (R07001, EC 1.14.14.1). Catalysed by cytochrome P450 family 1 subfamily A1: 120597850; cytochrome P450 family 1 subfamily A2: 120597823; cytochrome P450 family 2 subfamily F: 120595453; cytochrome P450 family 2 subfamily S1: 120586597, 120586599.
- 1-Nitronaphthalene => 1-Nitronaphthalene-5,6-oxide + 1-Nitronaphthalene-7,8-oxide. 1-Nitronaphthalene + NADPH + Oxygen + H+ <=> 1-Nitronaphthalene-7,8-oxide + NADP+ + H2O (R07021, EC 1.14.14.1). Catalysed by cytochrome P450 family 1 subfamily A1: 120597850; cytochrome P450 family 1 subfamily A2: 120597823.
- 1-Nitronaphthalene-7,8-oxide => 1-Nitro-7-hydroxy-8-glutathionyl-7,8-dihydronaphthalene. 1-Nitronaphthalene-7,8-oxide + Glutathione <=> 1-Nitro-7-hydroxy-8-glutathionyl-7,8-dihydronaphthalene (R07023, EC 2.5.1.18). Catalysed by glutathione S-transferase: MGST2, GSTA4, 120594865, GSTT2B, 120584995, GSTM3, MGST1, 120608933, GSTO1, 120590069, 120590071, 120590073; prostaglandin-H2 D-isomerase / glutathione transferase: HPGDS; glutathione S-transferase kappa 1: GSTK1; glutathione S-transferase P: 120583786, 120584749, 120584750, 120619747.
- 1-Nitronaphthalene-7,8-oxide => 1-Nitro-7-glutathionyl-8-hydroxy-7,8-dihydronaphthalene. 1-Nitronaphthalene-7,8-oxide + Glutathione <=> 1-Nitro-7-glutathionyl-8-hydroxy-7,8-dihydronaphthalene (R07024, EC 2.5.1.18). Catalysed by glutathione S-transferase: MGST2, GSTA4, 120594865, GSTT2B, 120584995, GSTM3, MGST1, 120608933, GSTO1, 120590069, 120590071, 120590073; prostaglandin-H2 D-isomerase / glutathione transferase: HPGDS; glutathione S-transferase kappa 1: GSTK1; glutathione S-transferase P: 120583786, 120584749, 120584750, 120619747.
- 1-Nitronaphthalene-5,6-oxide => 1-Nitro-5-hydroxy-6-glutathionyl-5,6-dihydronaphthalene. 1-Nitronaphthalene-5,6-oxide + Glutathione <=> 1-Nitro-5-hydroxy-6-glutathionyl-5,6-dihydronaphthalene (R07025, EC 2.5.1.18). Catalysed by glutathione S-transferase: MGST2, GSTA4, 120594865, GSTT2B, 120584995, GSTM3, MGST1, 120608933, GSTO1, 120590069, 120590071, 120590073; prostaglandin-H2 D-isomerase / glutathione transferase: HPGDS; glutathione S-transferase kappa 1: GSTK1; glutathione S-transferase P: 120583786, 120584749, 120584750, 120619747.
- 1-Nitronaphthalene-5,6-oxide => 1-Nitro-5-glutathionyl-6-hydroxy-5,6-dihydronaphthalene. 1-Nitronaphthalene-5,6-oxide + Glutathione <=> 1-Nitro-5-glutathionyl-6-hydroxy-5,6-dihydronaphthalene (R07026, EC 2.5.1.18). Catalysed by glutathione S-transferase: MGST2, GSTA4, 120594865, GSTT2B, 120584995, GSTM3, MGST1, 120608933, GSTO1, 120590069, 120590071, 120590073; prostaglandin-H2 D-isomerase / glutathione transferase: HPGDS; glutathione S-transferase kappa 1: GSTK1; glutathione S-transferase P: 120583786, 120584749, 120584750, 120619747.
- 1-Nitronaphthalene-5,6-oxide => 1-Nitro-5,6-dihydroxy-dihydronaphthalene. 1-Nitronaphthalene-5,6-oxide + H2O <=> 1-Nitro-5,6-dihydroxy-dihydronaphthalene (R07027, EC 3.3.2.9). Catalysed by microsomal epoxide hydrolase: EPHX1.
- 1-Nitronaphthalene => 1-Nitronaphthalene-5,6-oxide + 1-Nitronaphthalene-7,8-oxide. 1-Nitronaphthalene + NADPH + Oxygen + H+ <=> 1-Nitronaphthalene-5,6-oxide + NADP+ + H2O (R07022, EC 1.14.14.1). Catalysed by cytochrome P450 family 1 subfamily A1: 120597850; cytochrome P450 family 1 subfamily A2: 120597823.
- Bromobenzene-3,4-oxide => 3,4-Dihydro-3-hydroxy-4-S-glutathionyl bromobenzene. Bromobenzene-3,4-oxide + Glutathione <=> 3,4-Dihydro-3-hydroxy-4-S-glutathionyl bromobenzene (R07069, EC 2.5.1.18). Catalysed by glutathione S-transferase: MGST2, GSTA4, 120594865, GSTT2B, 120584995, GSTM3, MGST1, 120608933, GSTO1, 120590069, 120590071, 120590073; prostaglandin-H2 D-isomerase / glutathione transferase: HPGDS; glutathione S-transferase kappa 1: GSTK1; glutathione S-transferase P: 120583786, 120584749, 120584750, 120619747.
- Bromobenzene-3,4-oxide => Bromobenzene-3,4-dihydrodiol. Bromobenzene-3,4-oxide + H2O <=> Bromobenzene-3,4-dihydrodiol (R07071, EC 3.3.2.9). Catalysed by microsomal epoxide hydrolase: EPHX1.
- Bromobenzene-2,3-oxide => 2,3-Dihydro-2-S-glutathionyl-3-hydroxy bromobenzene. Bromobenzene-2,3-oxide + Glutathione <=> 2,3-Dihydro-2-S-glutathionyl-3-hydroxy bromobenzene (R07070, EC 2.5.1.18). Catalysed by glutathione S-transferase: MGST2, GSTA4, 120594865, GSTT2B, 120584995, GSTM3, MGST1, 120608933, GSTO1, 120590069, 120590071, 120590073; prostaglandin-H2 D-isomerase / glutathione transferase: HPGDS; glutathione S-transferase kappa 1: GSTK1; glutathione S-transferase P: 120583786, 120584749, 120584750, 120619747.
- Bromobenzene-2,3-oxide => Bromobenzene-2,3-dihydrodiol. Bromobenzene-2,3-oxide + H2O <=> Bromobenzene-2,3-dihydrodiol (R07072, EC 3.3.2.9). Catalysed by microsomal epoxide hydrolase: EPHX1.
- Benzo[a]pyrene => Benzo[a]pyrene-4,5-oxide + Benzo[a]pyrene-9,10-oxide + Benzo[a]pyrene-7,8-oxide. Benzo[a]pyrene + NADPH + Oxygen + H+ <=> Benzo[a]pyrene-9,10-oxide + NADP+ + H2O (R07079, EC 1.14.14.1). Catalysed by cytochrome P450 family 1 subfamily A1: 120597850; cytochrome P450 family 1 subfamily B1: 120621764.
- Benzo[a]pyrene-7,8-oxide => Benzo[a]pyrene-7,8-dihydrodiol. Benzo[a]pyrene-7,8-oxide + H2O <=> Benzo[a]pyrene-7,8-dihydrodiol (R07082, EC 3.3.2.9). Catalysed by microsomal epoxide hydrolase: EPHX1.
- Benzo[a]pyrene-7,8-dihydrodiol => 7,8-Dihydro-7-hydroxy-8-S-glutathionyl-benzo[a]pyrene. Benzo[a]pyrene-7,8-dihydrodiol + Glutathione <=> 7,8-Dihydro-7-hydroxy-8-S-glutathionyl-benzo[a]pyrene + H2O (R07084, EC 2.5.1.18). Catalysed by glutathione S-transferase: MGST2, GSTA4, 120594865, GSTT2B, 120584995, GSTM3, MGST1, 120608933, GSTO1, 120590069, 120590071, 120590073; prostaglandin-H2 D-isomerase / glutathione transferase: HPGDS; glutathione S-transferase kappa 1: GSTK1; glutathione S-transferase P: 120583786, 120584749, 120584750, 120619747.
- Benzo[a]pyrene-7,8-dihydrodiol => Benzo[a]pyrene-7,8-dihydrodiol-9,10-oxide. Benzo[a]pyrene-7,8-dihydrodiol + NADPH + Oxygen + H+ <=> Benzo[a]pyrene-7,8-dihydrodiol-9,10-oxide + NADP+ + H2O (R07085, EC 1.14.14.1). Catalysed by cytochrome P450 family 1 subfamily A1: 120597850; cytochrome P450 family 1 subfamily B1: 120621764.
- 9-Hydroxybenzo[a]pyrene => 9-Hydroxybenzo[a]pyrene-4,5-oxide. 9-Hydroxybenzo[a]pyrene + NADPH + Oxygen + H+ <=> 9-Hydroxybenzo[a]pyrene-4,5-oxide + NADP+ + H2O (R07087, EC 1.14.14.1). Catalysed by cytochrome P450 family 1 subfamily A1: 120597850; cytochrome P450 family 1 subfamily B1: 120621764.
- Benzo[a]pyrene-4,5-oxide => 4,5-Dihydro-4-hydroxy-5-S-glutathionyl-benzo[a]pyrene. Benzo[a]pyrene-4,5-oxide + Glutathione <=> 4,5-Dihydro-4-hydroxy-5-S-glutathionyl-benzo[a]pyrene (R07083, EC 2.5.1.18). Catalysed by glutathione S-transferase: MGST2, GSTA4, 120594865, GSTT2B, 120584995, GSTM3, MGST1, 120608933, GSTO1, 120590069, 120590071, 120590073; prostaglandin-H2 D-isomerase / glutathione transferase: HPGDS; glutathione S-transferase kappa 1: GSTK1; glutathione S-transferase P: 120583786, 120584749, 120584750, 120619747.
- Benzo[a]pyrene => Benzo[a]pyrene-4,5-oxide + Benzo[a]pyrene-9,10-oxide + Benzo[a]pyrene-7,8-oxide. Benzo[a]pyrene + NADPH + Oxygen + H+ <=> Benzo[a]pyrene-7,8-oxide + NADP+ + H2O (R07080, EC 1.14.14.1). Catalysed by cytochrome P450 family 1 subfamily A1: 120597850; cytochrome P450 family 1 subfamily B1: 120621764.
- Benzo[a]pyrene => Benzo[a]pyrene-4,5-oxide + Benzo[a]pyrene-9,10-oxide + Benzo[a]pyrene-7,8-oxide. Benzo[a]pyrene + NADPH + Oxygen + H+ <=> Benzo[a]pyrene-4,5-oxide + NADP+ + H2O (R07081, EC 1.14.14.1). Catalysed by cytochrome P450 family 1 subfamily A1: 120597850; cytochrome P450 family 1 subfamily B1: 120621764.
- 2,2-Dichloroacetaldehyde => S-(2,2-Dichloro-1-hydroxy)ethyl glutathione. 2,2-Dichloroacetaldehyde + Glutathione <=> S-(2,2-Dichloro-1-hydroxy)ethyl glutathione (R07091, EC 2.5.1.18). Catalysed by glutathione S-transferase: MGST2, GSTA4, 120594865, GSTT2B, 120584995, GSTM3, MGST1, 120608933, GSTO1, 120590069, 120590071, 120590073; prostaglandin-H2 D-isomerase / glutathione transferase: HPGDS; glutathione S-transferase kappa 1: GSTK1; glutathione S-transferase P: 120583786, 120584749, 120584750, 120619747.
- 1,1-Dichloroethylene epoxide => 2-(S-Glutathionyl)acetyl chloride. 1,1-Dichloroethylene epoxide + Glutathione <=> 2-(S-Glutathionyl)acetyl chloride + Hydrochloric acid (R07092, EC 2.5.1.18). Catalysed by glutathione S-transferase: MGST2, GSTA4, 120594865, GSTT2B, 120584995, GSTM3, MGST1, 120608933, GSTO1, 120590069, 120590071, 120590073; prostaglandin-H2 D-isomerase / glutathione transferase: HPGDS; glutathione S-transferase kappa 1: GSTK1; glutathione S-transferase P: 120583786, 120584749, 120584750, 120619747.
- 2-(S-Glutathionyl)acetyl chloride => 2-(S-Glutathionyl)acetyl glutathione. 2-(S-Glutathionyl)acetyl chloride + Glutathione <=> 2-(S-Glutathionyl)acetyl glutathione + Hydrochloric acid (R07094, EC 2.5.1.18). Catalysed by glutathione S-transferase: MGST2, GSTA4, 120594865, GSTT2B, 120584995, GSTM3, MGST1, 120608933, GSTO1, 120590069, 120590071, 120590073; prostaglandin-H2 D-isomerase / glutathione transferase: HPGDS; glutathione S-transferase kappa 1: GSTK1; glutathione S-transferase P: 120583786, 120584749, 120584750, 120619747.
- Chloroacetyl chloride => S-(2-Chloroacetyl)glutathione. Chloroacetyl chloride + Glutathione <=> S-(2-Chloroacetyl)glutathione + Hydrochloric acid (R07093, EC 2.5.1.18). Catalysed by glutathione S-transferase: MGST2, GSTA4, 120594865, GSTT2B, 120584995, GSTM3, MGST1, 120608933, GSTO1, 120590069, 120590071, 120590073; prostaglandin-H2 D-isomerase / glutathione transferase: HPGDS; glutathione S-transferase kappa 1: GSTK1; glutathione S-transferase P: 120583786, 120584749, 120584750, 120619747.
- Trichloroethene => TCE epoxide. Trichloroethene + NADPH + Oxygen + H+ <=> TCE epoxide + NADP+ + H2O (R07098, EC 1.14.14.1). Catalysed by cytochrome P450 family 1 subfamily A1: 120597850; cytochrome P450 family 1 subfamily A2: 120597823.
- Trichloroethene <=> Chloral. Trichloroethene + NADPH + Oxygen + H+ <=> Chloral + NADP+ + H2O (R07099, EC 1.14.14.1). Catalysed by cytochrome P450 family 1 subfamily A1: 120597850; cytochrome P450 family 1 subfamily A2: 120597823.
- Chloral hydrate => Trichloroacetate. Chloral hydrate + NAD+ <=> Trichloroacetate + NADH + H+ (R07104, EC 1.2.1.5). Catalysed by aldehyde dehydrogenase (NAD(P)+): 120584740, ALDH3B1 (120584741), ALDH3A1 (120589832).
- Chloral hydrate => Trichloroethanol. Chloral hydrate + NADH + H+ <=> Trichloroethanol + NAD+ + H2O (R07105, EC 1.1.1.1). Catalysed by S-(hydroxymethyl)glutathione dehydrogenase / alcohol dehydrogenase: ADH5 (120588340); alcohol dehydrogenase 1/7: 120588343; alcohol dehydrogenase 4: ADH4 (120588342).
- Trichloroethanol <=> Trichloroethanol glucuronide. Trichloroethanol + UDP-glucuronate <=> Trichloroethanol glucuronide + UDP (R07106, EC 2.4.1.17). Catalysed by glucuronosyltransferase: 120596982, 120588157, 120588158, 120588159, 120599871, 120600575.
- Trichloroethene => S-(1,2-Dichlorovinyl)glutathione. Trichloroethene + Glutathione <=> S-(1,2-Dichlorovinyl)glutathione + Hydrochloric acid (R07100, EC 2.5.1.18). Catalysed by glutathione S-transferase: MGST2, GSTA4, 120594865, GSTT2B, 120584995, GSTM3, MGST1, 120608933, GSTO1, 120590069, 120590071, 120590073; prostaglandin-H2 D-isomerase / glutathione transferase: HPGDS; glutathione S-transferase kappa 1: GSTK1; glutathione S-transferase P: 120583786, 120584749, 120584750, 120619747.
- 2-Bromoacetaldehyde => S-(Formylmethyl)glutathione. 2-Bromoacetaldehyde + Glutathione <=> S-(Formylmethyl)glutathione + Hydrobromic acid (R07116, EC 2.5.1.18). Catalysed by glutathione S-transferase: MGST2, GSTA4, 120594865, GSTT2B, 120584995, GSTM3, MGST1, 120608933, GSTO1, 120590069, 120590071, 120590073; prostaglandin-H2 D-isomerase / glutathione transferase: HPGDS; glutathione S-transferase kappa 1: GSTK1; glutathione S-transferase P: 120583786, 120584749, 120584750, 120619747.
- 1,2-Dibromoethane => Glutathione episulfonium ion. 1,2-Dibromoethane + Glutathione + H+ <=> Glutathione episulfonium ion + 2 Hydrobromic acid (R07113, EC 2.5.1.18). Catalysed by glutathione S-transferase: MGST2, GSTA4, 120594865, GSTT2B, 120584995, GSTM3, MGST1, 120608933, GSTO1, 120590069, 120590071, 120590073; prostaglandin-H2 D-isomerase / glutathione transferase: HPGDS; glutathione S-transferase kappa 1: GSTK1; glutathione S-transferase P: 120583786, 120584749, 120584750, 120619747.
- Aflatoxin B1 => Aflatoxin M1. Aflatoxin B1 + Oxygen + NADPH + H+ <=> Aflatoxin M1 + H2O + NADP+ (R09405, EC 1.14.14.1). Catalysed by cytochrome P450 family 1 subfamily A2: 120597823.
- Aflatoxin B1 => Aflatoxin B1-endo-8,9-epoxide. Aflatoxin B1 + Oxygen + NADPH + H+ <=> Aflatoxin B1-endo-8,9-epoxide + H2O + NADP+ (R09407, EC 1.14.14.1). Catalysed by cytochrome P450 family 1 subfamily A2: 120597823.
- Aflatoxin B1 => Aflatoxin B1-exo-8,9-epoxide. Aflatoxin B1 + Oxygen + NADPH + H+ <=> Aflatoxin B1-exo-8,9-epoxide + H2O + NADP+ (R09408, EC 1.14.14.1). Catalysed by cytochrome P450 family 1 subfamily A2: 120597823.
- Aflatoxin B1-exo-8,9-epoxide => Aflatoxin B1exo-8,9-epoxide-GSH. Aflatoxin B1-exo-8,9-epoxide + Glutathione <=> Aflatoxin B1exo-8,9-epoxide-GSH (R09409, EC 2.5.1.18). Catalysed by glutathione S-transferase: MGST2, GSTA4, 120594865, GSTT2B, 120584995, GSTM3, MGST1, 120608933, GSTO1, 120590069, 120590071, 120590073; prostaglandin-H2 D-isomerase / glutathione transferase: HPGDS; glutathione S-transferase kappa 1: GSTK1; glutathione S-transferase P: 120583786, 120584749, 120584750, 120619747.
- Aflatoxin B1-exo-8,9-epoxide => Aflatoxin B1 diol. Aflatoxin B1-exo-8,9-epoxide + H2O <=> Aflatoxin B1 diol (R09410, EC 3.3.2.9). Catalysed by microsomal epoxide hydrolase: EPHX1.
- Aflatoxin B1 dialdehyde <=> 1,2,3,4-Tetrahydro-alpha,7-dihydroxy-beta-(hydroxymethyl)-9-methoxy-3,4-dioxocyclopenta[c][1]benzopyran-6-propanal (R09412). Catalysed by aflatoxin B1 aldehyde reductase: 120585730, 120599641.
- 1,2,3,4-Tetrahydro-alpha,7-dihydroxy-beta-(hydroxymethyl)-9-methoxy-3,4-dioxocyclopenta[c][1]benzopyran-6-propanal <=> 6-[2,3-Dihydroxy-1-(hydroxymethyl)propyl]-1,2-dihydro-7-hydroxy-9-methoxy-cyclopenta[c][1]benzopyran-3,4-dione (R09414). Catalysed by aflatoxin B1 aldehyde reductase: 120585730, 120599641.
- Aflatoxin B1 dialdehyde <=> alpha-(1,2-Dihydroxyethyl)-1,2,3,4-tetrahydro-7-hydroxy-9-methoxy-3,4-dioxocyclopenta[c][1]benzopyran-6-acetaldehyde (R09413). Catalysed by aflatoxin B1 aldehyde reductase: 120585730, 120599641.
- alpha-(1,2-Dihydroxyethyl)-1,2,3,4-tetrahydro-7-hydroxy-9-methoxy-3,4-dioxocyclopenta[c][1]benzopyran-6-acetaldehyde <=> 6-[2,3-Dihydroxy-1-(hydroxymethyl)propyl]-1,2-dihydro-7-hydroxy-9-methoxy-cyclopenta[c][1]benzopyran-3,4-dione (R09415). Catalysed by aflatoxin B1 aldehyde reductase: 120585730, 120599641.
- 7,12-Dimethylbenz[a]anthracene => 1a,11b-Dihydro-4,9-dimethylbenz[a]anthra[3,4-b]oxirene. 7,12-Dimethylbenz[a]anthracene + Oxygen + NADPH + H+ <=> 1a,11b-Dihydro-4,9-dimethylbenz[a]anthra[3,4-b]oxirene + H2O + NADP+ (R09416, EC 1.14.14.1). Catalysed by cytochrome P450 family 1 subfamily B1: 120621764.
- 1a,11b-Dihydro-4,9-dimethylbenz[a]anthra[3,4-b]oxirene => trans-3,4-Dihydro-3,4-dihydroxy-7,12-dimethylbenz[a]anthracene. 1a,11b-Dihydro-4,9-dimethylbenz[a]anthra[3,4-b]oxirene + H2O <=> trans-3,4-Dihydro-3,4-dihydroxy-7,12-dimethylbenz[a]anthracene (R09417, EC 3.3.2.9). Catalysed by microsomal epoxide hydrolase: EPHX1.
- trans-3,4-Dihydro-3,4-dihydroxy-7,12-dimethylbenz[a]anthracene => (1aalpha,2beta,3alpha,11calpha)-1a,2,3,11c-Tetrahydro-6,11-dimethylbenzo[6,7]phenanthro[3,4-b]oxirene-2,3-diol. trans-3,4-Dihydro-3,4-dihydroxy-7,12-dimethylbenz[a]anthracene + Oxygen + NADPH + H+ <=> (1aalpha,2beta,3alpha,11calpha)-1a,2,3,11c-Tetrahydro-6,11-dimethylbenzo[6,7]phenanthro[3,4-b]oxirene-2,3-diol + H2O + NADP+ (R09418, EC 1.14.14.1). Catalysed by cytochrome P450 family 1 subfamily A1: 120597850; cytochrome P450 family 1 subfamily B1: 120621764.
- 4-(N-Nitrosomethylamino)-1-(3-pyridyl)-1-butanone => 4-(Methylnitrosamino)-1-(3-pyridyl)-1-butanol. 4-(N-Nitrosomethylamino)-1-(3-pyridyl)-1-butanone + NADPH + H+ <=> 4-(Methylnitrosamino)-1-(3-pyridyl)-1-butanol + NADP+ (R09420, EC 1.1.1.146, 1.1.1.184). Catalysed by carbonyl reductase 1: 120598927; carbonyl reductase 3: 120598622; corticosteroid 11-beta-dehydrogenase isozyme 1: HSD11B1L (120615419), HSD11B1 (120608487).
- Links 4-(Methylnitrosamino)-1-(3-pyridyl)-1-butanol and 4-(Methylnitrosamino)-1-(3-pyridyl)-1-butanol glucuronide. 4-(Methylnitrosamino)-1-(3-pyridyl)-1-butanol + UDP-glucuronate <=> 4-(Methylnitrosamino)-1-(3-pyridyl)-1-butanol glucuronide + UDP (R09426, EC 2.4.1.17). Catalysed by glucuronosyltransferase: 120596982, 120588157, 120588158, 120588159, 120599871, 120600575.
- Links 4-(Methylnitrosamino)-1-(3-pyridyl)-1-butanol and NNAL-N-glucuronide. 4-(Methylnitrosamino)-1-(3-pyridyl)-1-butanol + UDP-glucuronate <=> NNAL-N-glucuronide + UDP (R09427, EC 2.4.1.17). Catalysed by glucuronosyltransferase: 120596982, 120588157, 120588158, 120588159, 120599871, 120600575.
- 4-(N-Nitrosomethylamino)-1-(3-pyridyl)-1-butanone => 4-Hydroxy-4-(methylnitrosoamino)-1-(3-pyridinyl)-1-butanone. 4-(N-Nitrosomethylamino)-1-(3-pyridyl)-1-butanone + Oxygen + NADPH + H+ <=> 4-Hydroxy-4-(methylnitrosoamino)-1-(3-pyridinyl)-1-butanone + H2O + NADP+ (R09423, EC 1.14.14.1). Catalysed by cytochrome P450 family 1 subfamily A1: 120597850.
- 7-Hydroxymethyl-12-methylbenz[a]anthracene => 7-Hydroxymethyl-12-methylbenz[a]anthracene sulfate. 7-Hydroxymethyl-12-methylbenz[a]anthracene + 3'-Phosphoadenylyl sulfate <=> 7-Hydroxymethyl-12-methylbenz[a]anthracene sulfate + Adenosine 3',5'-bisphosphate (R09444, EC 2.8.2.14). Catalysed by bile-salt sulfotransferase: 120605973, 120606999.
- 7,12-Dimethylbenz[a]anthracene => 7,12-Dimethylbenz[a]anthracene 5,6-oxide. 7,12-Dimethylbenz[a]anthracene + Oxygen + NADPH + H+ <=> 7,12-Dimethylbenz[a]anthracene 5,6-oxide + H2O + NADP+ (R09442, EC 1.14.14.1). Catalysed by cytochrome P450 family 1 subfamily A1: 120597850; cytochrome P450 family 1 subfamily B1: 120621764.
- 7,12-Dimethylbenz[a]anthracene 5,6-oxide => trans-5,6-Dihydro-5,6-dihydroxy-7,12-dimethylbenz[a]anthracene. 7,12-Dimethylbenz[a]anthracene 5,6-oxide + H2O <=> trans-5,6-Dihydro-5,6-dihydroxy-7,12-dimethylbenz[a]anthracene (R09443, EC 3.3.2.9). Catalysed by microsomal epoxide hydrolase: EPHX1.

[Compounds on the reference map, across all species]
Nicotine; Naphthalene; 1,4-Naphthoquinone; Naphthalene-1,2-diol; 1,2-Dihydronaphthalene-1,2-diol; Chloroacetic acid; Trichloroethene; Aflatoxin B1; Chloral hydrate; Trichloroethanol; Benzo[a]pyrene; Bromobenzene; 1,2-Dibromoethane; TCE epoxide; Dichloroacetate; Trichloroacetate; Aflatoxin B1exo-8,9-epoxide-GSH; 2-Naphthol; 1-Naphthol; 1,1-Dichloroethylene; 1-Nitronaphthalene; 4-Bromophenol; 9-Hydroxybenzo[a]pyrene; 1,2-Naphthoquinone; 1,2-Dihydroxy-3,4-epoxy-1,2,3,4-tetrahydronaphthalene; 1,4-Dihydroxynaphthalene; (1R,2S)-Naphthalene 1,2-oxide; (1S,2R)-Naphthalene 1,2-oxide; 1-Nitrosonaphthalene; N-Hydroxy-1-aminonaphthalene; 1-Naphthylamine; (1R)-Hydroxy-(2R)-glutathionyl-1,2-dihydronaphthalene; (1S)-Hydroxy-(2S)-glutathionyl-1,2-dihydronaphthalene; (1R)-Glutathionyl-(2R)-hydroxy-1,2-dihydronaphthalene; (1R)-Hydroxy-(2R)-N-acetyl-L-cysteinyl-1,2-dihydronaphthalene; (1R)-N-Acetyl-L-cysteinyl-(2R)-hydroxy-1,2-dihydronaphthalene; (1S)-Hydroxy-(2S)-N-acetyl-L-cysteinyl-1,2-dihydronaphthalene; (1R,2R)-3-[(1,2-Dihydro-2-hydroxy-1-naphthalenyl)thio]-2-oxopropanoic acid; 1-Nitronaphthalene-5,6-oxide; 1-Nitro-5,6-dihydroxy-dihydronaphthalene; 1-Nitronaphthalene-7,8-oxide; 1-Nitro-7-hydroxy-8-glutathionyl-7,8-dihydronaphthalene; 1-Nitro-7-glutathionyl-8-hydroxy-7,8-dihydronaphthalene; 1-Nitro-5-hydroxy-6-glutathionyl-5,6-dihydronaphthalene; 1-Nitro-5-glutathionyl-6-hydroxy-5,6-dihydronaphthalene; Bromobenzene-3,4-oxide; Bromobenzene-2,3-oxide; 2-Bromophenol; Bromobenzene-2,3-dihydrodiol; 4-Bromocatechol; Bromobenzene-3,4-dihydrodiol; 4-Bromophenol-2,3-epoxide; 4-Bromo-3,5-cyclohexadiene-1,2-dione; 3,4-Dihydro-3-hydroxy-4-S-glutathionyl bromobenzene; 2,3-Dihydro-2-S-glutathionyl-3-hydroxy bromobenzene; Benzo[a]pyrene-9,10-oxide; Benzo[a]pyrene-7,8-oxide; Benzo[a]pyrene-4,5-oxide; Benzo[a]pyrene-7,8-dihydrodiol; Benzo[a]pyrene-7,8-dihydrodiol-9,10-oxide; 9-Hydroxybenzo[a]pyrene-4,5-oxide; 4,5-Dihydro-4-hydroxy-5-S-glutathionyl-benzo[a]pyrene; 7,8-Dihydro-7-hydroxy-8-S-glutathionyl-benzo[a]pyrene; 1,1-Dichloroethylene epoxide; 2,2-Dichloroacetaldehyde; Chloroacetyl chloride; 2,2-Dichloro-1,1-ethanediol; S-(2,2-Dichloro-1-hydroxy)ethyl glutathione; 2-S-Glutathionyl acetate; 2-(S-Glutathionyl)acetyl glutathione; S-(2-Chloroacetyl)glutathione; 2-(S-Glutathionyl)acetyl chloride; Chloral; Dichloroacetyl chloride; S-(1,2-Dichlorovinyl)glutathione; Trichloroethanol glucuronide; 2-Bromoacetaldehyde; S-(Formylmethyl)glutathione; Thiodiacetic acid; Thiodiacetic acid sulfoxide; Glutathione episulfonium ion; S-(2-Hydroxyethyl)glutathione; S-(2-Hydroxyethyl)-N-acetyl-L-cysteine; S-[2-(N7-Guanyl)ethyl]-N-acetyl-L-cysteine; 4-(N-Nitrosomethylamino)-1-(3-pyridyl)-1-butanone; Aflatoxin M1; 7,12-Dimethylbenz[a]anthracene; 1a,11b-Dihydro-4,9-dimethylbenz[a]anthra[3,4-b]oxirene; trans-3,4-Dihydro-3,4-dihydroxy-7,12-dimethylbenz[a]anthracene; (1aalpha,2beta,3alpha,11calpha)-1a,2,3,11c-Tetrahydro-6,11-dimethylbenzo[6,7]phenanthro[3,4-b]oxirene-2,3-diol; 7-Hydroxymethyl-12-methylbenz[a]anthracene; 7-Hydroxymethyl-12-methylbenz[a]anthracene sulfate; 4-[(Hydroxymethyl)nitrosoamino]-1-(3-pyridinyl)-1-butanone; 4-(Nitrosoamino)-1-(3-pyridinyl)-1-butanone; 4-Hydroxy-1-(3-pyridinyl)-1-butanone; 4-Hydroxy-4-(methylnitrosoamino)-1-(3-pyridinyl)-1-butanone; 4-Oxo-1-(3-pyridyl)-1-butanone; N-Nitrosomethanamine; 3-Succinoylpyridine; 4-(Methylnitrosamino)-1-(3-pyridyl)-1-butanol; 1-(Methylnitrosoamino)-4-(3-pyridinyl)-1,4-butanediol; 5-(3-Pyridyl)-2-hydroxytetrahydrofuran; gamma-Hydroxy-3-pyridinebutanoate; alpha-[3-[(Hydroxymethyl)nitrosoamino]propyl]-3-pyridinemethanol; alpha-[3-(Nitrosoamino)propyl]-3-pyridinemethanol; 1-(3-Pyridinyl)-1,4-butanediol; Aflatoxin Q1; Aflatoxin B1-exo-8,9-epoxide; Aflatoxin B1 diol; Aflatoxin B1 dialdehyde; 6-[2,3-Dihydroxy-1-(hydroxymethyl)propyl]-1,2-dihydro-7-hydroxy-9-methoxy-cyclopenta[c][1]benzopyran-3,4-dione; 1,2,3,4-Tetrahydro-alpha,7-dihydroxy-beta-(hydroxymethyl)-9-methoxy-3,4-dioxocyclopenta[c][1]benzopyran-6-propanal; alpha-(1,2-Dihydroxyethyl)-1,2,3,4-tetrahydro-7-hydroxy-9-methoxy-3,4-dioxocyclopenta[c][1]benzopyran-6-acetaldehyde; Aflatoxin-M1-8,9-epoxide; Aflatoxin B1-endo-8,9-epoxide; 4-(Methylnitrosamino)-1-(1-oxido-3-pyridinyl)-1-butanone; 4-(Methylnitrosamino)-1-(3-pyridyl-N-oxide)-1-butanol; 7,12-Dimethylbenz[a]anthracene 5,6-oxide; 4-(Methylnitrosamino)-1-(3-pyridyl)-1-butanol glucuronide; NNAL-N-glucuronide; trans-5,6-Dihydro-5,6-dihydroxy-7,12-dimethylbenz[a]anthracene

This pathway is Metabolism of xenobiotics by cytochrome P450 - Pteropus vampyrus (Indian flying fox).
KEGG pathway pgig00980
Class: Metabolism > Xenobiotics biodegradation and metabolism
